palmitate biosynthesis II (type II fatty acid synthase) in an organism or community that the file does not name
Subsystem of B_longum_NCC2705 (cumbof/muODE), a genome-scale metabolic model of an organism or community that the file does not name. It holds 65 reactions and 5 genes.

reaction | equation | compartment | EC | gene rule | PMID
Butanoate:CoA ligase (AMP-forming) | ATP + CoA + Butyrate -> H+ + AMP + PPi + Butyryl-CoA | cytosol | 6.2.1.2, 6.2.1.3 | NC_004307_2_1766 or NC_004307_2_361 or NC_004307_2_545 or NC_004307_2_988 | -
Palmitate:CoA ligase (AMP-forming) | ATP + CoA + Palmitate -> H+ + AMP + PPi + Palmitoyl-CoA | cytosol | 6.2.1.2, 6.2.1.3 | NC_004307_2_1766 or NC_004307_2_361 or NC_004307_2_545 or NC_004307_2_988 | -
FACOAL140(ISO) | ATP + CoA + fa1 -> AMP + PPi + fa1coa | cytosol | 6.2.1.2, 6.2.1.3 | NC_004307_2_1766 or NC_004307_2_361 or NC_004307_2_545 or NC_004307_2_988 | -
FACOAL150(anteiso) | ATP + CoA + fa4 -> AMP + PPi + fa4coa | cytosol | 6.2.1.2, 6.2.1.3 | NC_004307_2_1766 or NC_004307_2_361 or NC_004307_2_545 or NC_004307_2_988 | -
FACOAL150(ISO) | ATP + CoA + fa3 -> AMP + PPi + fa3coa | cytosol | 6.2.1.2, 6.2.1.3 | NC_004307_2_1766 or NC_004307_2_361 or NC_004307_2_545 or NC_004307_2_988 | -
FACOAL160(ISO) | ATP + CoA + fa6 -> AMP + PPi + fa6coa | cytosol | 6.2.1.2, 6.2.1.3 | NC_004307_2_1766 or NC_004307_2_361 or NC_004307_2_545 or NC_004307_2_988 | -
FACOAL170(anteiso) | ATP + CoA + fa12 -> AMP + PPi + fa12coa | cytosol | 6.2.1.2, 6.2.1.3 | NC_004307_2_1766 or NC_004307_2_361 or NC_004307_2_545 or NC_004307_2_988 | -
FACOAL170(ISO) | ATP + CoA + fa11 -> AMP + PPi + fa11coa | cytosol | 6.2.1.2, 6.2.1.3 | NC_004307_2_1766 or NC_004307_2_361 or NC_004307_2_545 or NC_004307_2_988 | -
Butyryl-[acyl-carrier protein]:malonyl-CoA C-acyltransferase(decarboxylating, oxoacyl- and enoyl-reducing) | H+ + NADH + But-2-enoyl-[acyl-carrier protein] -> NAD + Butyryl-ACP | cytosol | 2.3.1.85, 2.3.1.86 | NC_004307_2_1556 or NC_004307_2_1766 or NC_004307_2_361 or NC_004307_2_545 or NC_004307_2_988 | -
butyryl-[acyl-carrier protein]:malonyl-[acyl-carrier-protein] C-acyltransferase (decarboxylating) | H+ + Butyryl-ACP + Malonyl-acyl-carrierprotein- -> CO2 + 3-Oxohexanoyl-[acp] + ACP | cytosol | 2.3.1.85, 2.3.1.86 | NC_004307_2_1766 or NC_004307_2_361 or NC_004307_2_545 or NC_004307_2_988 | -
(3R)-3-Hydroxyhexanoyl-[acyl-carrier-protein]:NADP+ oxidoreductase | NADP + D-3-Hydroxyhexanoyl-[acp] <-> H+ + NADPH + 3-Oxohexanoyl-[acp] | cytosol | 2.3.1.85, 2.3.1.86 | NC_004307_2_1556 or NC_004307_2_1766 or NC_004307_2_361 or NC_004307_2_545 or NC_004307_2_988 | -
Dodecanoyl-[acyl-carrier protein]:malonyl-CoA C-acyltransferase(decarboxylating, oxoacyl- and enoyl-reducing) | H+ + NADH + (2E)-Dodecenoyl-[acp] -> NAD + Dodecanoyl-ACP | cytosol | 2.3.1.85, 2.3.1.86 | NC_004307_2_1556 or NC_004307_2_1766 or NC_004307_2_361 or NC_004307_2_545 or NC_004307_2_988 | -
dodecanoyl-[acyl-carrier-protein]:malonyl-[acyl-carrier-protein] C-acyltransferase (decarboxylating) | H+ + Dodecanoyl-ACP + Malonyl-acyl-carrierprotein- -> CO2 + 3-oxotetradecanoyl-acp + ACP | cytosol | 2.3.1.85, 2.3.1.86 | NC_004307_2_1766 or NC_004307_2_361 or NC_004307_2_545 or NC_004307_2_988 | -
(3R)-3-Hydroxytetradecanoyl-[acyl-carrier-protein]:NADP+ oxidoreductase | NADP + HMA <-> H+ + NADPH + 3-oxotetradecanoyl-acp | cytosol | 2.3.1.85, 2.3.1.86 | NC_004307_2_1556 or NC_004307_2_1766 or NC_004307_2_361 or NC_004307_2_545 or NC_004307_2_988 | -
Dodecanoyl-[acyl-carrier-protein] hydrolase | H2O + Dodecanoyl-ACP -> H+ + ACP + ddca | cytosol | 3.1.2.21 | - | -
acyl-coenzyme A ligase | ATP + CoA + ddca -> H+ + AMP + PPi + Lauroyl-CoA | cytosol | 6.2.1.2, 6.2.1.3 | NC_004307_2_1766 or NC_004307_2_361 or NC_004307_2_545 or NC_004307_2_988 | -
(3R)-3-Hydroxybutanoyl-[acyl-carrier-protein] hydro-lyase | D-3-Hydroxyhexanoyl-[acp] <-> H2O + (2E)-Hexenoyl-[acp] | cytosol | 2.3.1.85, 2.3.1.86 | NC_004307_2_1556 or NC_004307_2_1766 or NC_004307_2_361 or NC_004307_2_545 or NC_004307_2_988 | -
Hexanoyl-[acyl-carrier protein]:malonyl-CoA C-acyltransferase(decarboxylating, oxoacyl- and enoyl-reducing) | H+ + NADH + (2E)-Hexenoyl-[acp] -> NAD + Hexanoyl-ACP | cytosol | 2.3.1.85, 2.3.1.86 | NC_004307_2_1556 or NC_004307_2_1766 or NC_004307_2_361 or NC_004307_2_545 or NC_004307_2_988 | -
hexanoyl-[acyl-carrier protein]:malonyl-[acyl-carrier-protein] C-acyltransferase (decarboxylating) | H+ + Hexanoyl-ACP + Malonyl-acyl-carrierprotein- -> CO2 + 3-oxooctanoyl-acp + ACP | cytosol | 2.3.1.85, 2.3.1.86 | NC_004307_2_1766 or NC_004307_2_361 or NC_004307_2_545 or NC_004307_2_988 | -
(3R)-3-Hydroxyoctanoyl-[acyl-carrier-protein]:NADP+ oxidoreductase | NADP + (R)-3-Hydroxyoctanoyl-[acyl-carrier protein] <-> H+ + NADPH + 3-oxooctanoyl-acp | cytosol | 2.3.1.85, 2.3.1.86 | NC_004307_2_1556 or NC_004307_2_1766 or NC_004307_2_361 or NC_004307_2_545 or NC_004307_2_988 | -
(3R)-3-Hydroxypalmitoyl-[acyl-carrier-protein] hydro-lyase | R-3-hydroxypalmitoyl-acyl-carrierprotein- <-> H2O + (2E)-Hexadecenoyl-[acp] | cytosol | 2.3.1.85, 2.3.1.86 | NC_004307_2_1556 or NC_004307_2_1766 or NC_004307_2_361 or NC_004307_2_545 or NC_004307_2_988 | -
Hexadecanoyl-[acyl-carrier protein]:malonyl-CoA C-acyltransferase(decarboxylating, oxoacyl- and enoyl-reducing) | H+ + NADH + (2E)-Hexadecenoyl-[acp] -> NAD + hexadecanoyl-acp | cytosol | 2.3.1.85, 2.3.1.86 | NC_004307_2_1556 or NC_004307_2_1766 or NC_004307_2_361 or NC_004307_2_545 or NC_004307_2_988 | -
(3R)-3-Hydroxybutanoyl-[acyl-carrier-protein] hydro-lyase | (R)-3-Hydroxyoctanoyl-[acyl-carrier protein] -> H2O + (2E)-Octenoyl-[acp] | cytosol | 2.3.1.85, 2.3.1.86 | NC_004307_2_1556 or NC_004307_2_1766 or NC_004307_2_361 or NC_004307_2_545 or NC_004307_2_988 | -
Octanoyl-[acyl-carrier protein]:malonyl-CoA C-acyltransferase(decarboxylating, oxoacyl- and enoyl-reducing) | H+ + NADH + (2E)-Octenoyl-[acp] -> NAD + Octanoyl-ACP | cytosol | 2.3.1.85, 2.3.1.86 | NC_004307_2_1556 or NC_004307_2_1766 or NC_004307_2_361 or NC_004307_2_545 or NC_004307_2_988 | -
Octanoyl-[acyl-carrier protein]:malonyl-[acyl-carrier-protein] C-acyltransferase (decarboxylating) | H+ + Octanoyl-ACP + Malonyl-acyl-carrierprotein- -> CO2 + 3-oxodecanoyl-acp + ACP | cytosol | 2.3.1.85, 2.3.1.86 | NC_004307_2_1766 or NC_004307_2_361 or NC_004307_2_545 or NC_004307_2_988 | -
(3R)-3-Hydroxydecanoyl-[acyl-carrier-protein]:NADP+ oxidoreductase | H+ + NADPH + 3-oxodecanoyl-acp -> NADP + (R)-3-Hydroxydecanoyl-[acyl-carrier protein] | cytosol | 2.3.1.85, 2.3.1.86 | NC_004307_2_1556 or NC_004307_2_1766 or NC_004307_2_361 or NC_004307_2_545 or NC_004307_2_988 | -
(3R)-3-Hydroxybutanoyl-[acyl-carrier-protein] hydro-lyase | (R)-3-Hydroxydecanoyl-[acyl-carrier protein] <-> H2O + (2E)-Decenoyl-[acp] | cytosol | 2.3.1.85, 2.3.1.86 | NC_004307_2_1556 or NC_004307_2_1766 or NC_004307_2_361 or NC_004307_2_545 or NC_004307_2_988 | -
Decanoyl-[acyl-carrier protein]:malonyl-CoA C-acyltransferase(decarboxylating, oxoacyl- and enoyl-reducing) | H+ + NADH + (2E)-Decenoyl-[acp] -> NAD + Decanoyl-ACP | cytosol | 2.3.1.85, 2.3.1.86 | NC_004307_2_1556 or NC_004307_2_1766 or NC_004307_2_361 or NC_004307_2_545 or NC_004307_2_988 | -
Decanoyl-[acyl-carrier protein]:malonyl-[acyl-carrier-protein] C-acyltransferase (decarboxylating) | H+ + Decanoyl-ACP + Malonyl-acyl-carrierprotein- -> CO2 + 3-oxododecanoyl-acp + ACP | cytosol | 2.3.1.85, 2.3.1.86 | NC_004307_2_1766 or NC_004307_2_361 or NC_004307_2_545 or NC_004307_2_988 | -
(3R)-3-Hydroxydodecanoyl-[acyl-carrier-protein]:NADP+ oxidoreductase | NADP + D-3-Hydroxydodecanoyl-[acp] <-> H+ + NADPH + 3-oxododecanoyl-acp | cytosol | 2.3.1.85, 2.3.1.86 | NC_004307_2_1556 or NC_004307_2_1766 or NC_004307_2_361 or NC_004307_2_545 or NC_004307_2_988 | -
fatty-acyl-ACP hydrolase | H2O + Decanoyl-ACP -> H+ + ACP + Decanoate | cytosol | 3.1.2.14 | - | -
fatty-acid--CoA ligase (decanoate), peroxisomal | ATP + CoA + Decanoate -> H+ + AMP + PPi + Decanoyl-CoA | cytosol | 6.2.1.2, 6.2.1.3 | NC_004307_2_1766 or NC_004307_2_361 or NC_004307_2_545 or NC_004307_2_988 | -
fatty-acyl-ACP hydrolase | H2O + Octanoyl-ACP -> H+ + ACP + octanoate | cytosol | 3.1.2.14 | - | -
octanoyl-CoA ligase | ATP + CoA + octanoate -> H+ + AMP + PPi + Octanoyl-CoA | cytosol | 6.2.1.2, 6.2.1.3 | NC_004307_2_1766 or NC_004307_2_361 or NC_004307_2_545 or NC_004307_2_988 | -
(3R)-3-Hydroxypalmitoyl-[acyl-carrier-protein] hydro-lyase | HMA <-> H2O + (2E)-Tetradecenoyl-[acp] | cytosol | 2.3.1.85, 2.3.1.86 | NC_004307_2_1556 or NC_004307_2_1766 or NC_004307_2_361 or NC_004307_2_545 or NC_004307_2_988 | -
Tetradecanoyl-[acyl-carrier protein]:malonyl-CoA C-acyltransferase(decarboxylating, oxoacyl- and enoyl-reducing) | H+ + NADH + (2E)-Tetradecenoyl-[acp] -> NAD + Myristoyl-ACP | cytosol | 2.3.1.85, 2.3.1.86 | NC_004307_2_1556 or NC_004307_2_1766 or NC_004307_2_361 or NC_004307_2_545 or NC_004307_2_988 | -
Tetradecanoyl-[acyl-carrier protein]:malonyl-[acyl-carrier-protein] C-acyltransferase (decarboxylating) | H+ + Myristoyl-ACP + Malonyl-acyl-carrierprotein- -> CO2 + 3-oxohexadecanoyl-acp + ACP | cytosol | 2.3.1.85, 2.3.1.86 | NC_004307_2_1766 or NC_004307_2_361 or NC_004307_2_545 or NC_004307_2_988 | -
(3R)-3-Hydroxypalmitoyl-[acyl-carrier-protein]:NADP+ oxidoreductase | NADP + R-3-hydroxypalmitoyl-acyl-carrierprotein- <-> H+ + NADPH + 3-oxohexadecanoyl-acp | cytosol | 2.3.1.85, 2.3.1.86 | NC_004307_2_1556 or NC_004307_2_1766 or NC_004307_2_361 or NC_004307_2_545 or NC_004307_2_988 | -
fatty-acyl-ACP hydrolase | H2O + Myristoyl-ACP -> H+ + ACP + Myristic acid | cytosol | 3.1.2.14 | - | -
acyl-coenzyme A ligase | ATP + CoA + Myristic acid -> H+ + AMP + PPi + Myristoyl-CoA | cytosol | 6.2.1.2, 6.2.1.3 | NC_004307_2_1766 or NC_004307_2_361 or NC_004307_2_545 or NC_004307_2_988 | -
(3R)-3-Hydroxybutanoyl-[acyl-carrier protein]:NADP+ oxidoreductase | NADP + (R)-3-Hydroxybutanoyl-[acyl-carrier protein] <-> H+ + NADPH + Acetoacetyl-ACP | cytosol | 2.3.1.85, 2.3.1.86 | NC_004307_2_1556 or NC_004307_2_1766 or NC_004307_2_361 or NC_004307_2_545 or NC_004307_2_988 | -
Acyl-[acyl-carrier-protein]:malonyl-[acyl-carrier-protein] C-acyltransferase (decarboxylating) | H+ + Malonyl-acyl-carrierprotein- + Acetyl-ACP -> CO2 + Acetoacetyl-ACP + ACP | cytosol | 2.3.1.85, 2.3.1.86 | NC_004307_2_1766 or NC_004307_2_361 or NC_004307_2_545 or NC_004307_2_988 | -
fatty-acid-CoA ligase (decanoate transport via vectoral Co-A coupling) | ATP [cytosol] + CoA [cytosol] + H+ [extracellular space] + Decanoate [extracellular space] -> 2 H+ [cytosol] + AMP [cytosol] + PPi [cytosol] + Decanoyl-CoA [cytosol] | several | 6.2.1.2, 6.2.1.3 | NC_004307_2_1766 or NC_004307_2_361 or NC_004307_2_545 or NC_004307_2_988 | -
fatty-acid-CoA ligase (dodecanoate transport via vectoral Co-A coupling) | ATP [cytosol] + CoA [cytosol] + H+ [extracellular space] + ddca [extracellular space] -> 2 H+ [cytosol] + AMP [cytosol] + PPi [cytosol] + Lauroyl-CoA [cytosol] | several | 6.2.1.2, 6.2.1.3 | NC_004307_2_1766 or NC_004307_2_361 or NC_004307_2_545 or NC_004307_2_988 | -
fatty-acid-CoA ligase (tetradecanoate transport via vectoral Co-A coupling) | ATP [cytosol] + CoA [cytosol] + H+ [extracellular space] + Myristic acid [extracellular space] -> 2 H+ [cytosol] + AMP [cytosol] + PPi [cytosol] + Myristoyl-CoA [cytosol] | several | 6.2.1.2, 6.2.1.3 | NC_004307_2_1766 or NC_004307_2_361 or NC_004307_2_545 or NC_004307_2_988 | -
fatty-acid-CoA ligase (tetradecenoate transport via vectoral Co-A coupling) | ATP [cytosol] + CoA [cytosol] + H+ [extracellular space] + tetradecenoate [extracellular space] -> H+ [cytosol] + AMP [cytosol] + PPi [cytosol] + Tetradecenoyl-CoA [cytosol] | several | 6.2.1.2, 6.2.1.3 | NC_004307_2_1766 or NC_004307_2_361 or NC_004307_2_545 or NC_004307_2_988 | -
fatty-acid-CoA ligase (hexadecanoate transport via vectoral Co-A coupling) | ATP [cytosol] + CoA [cytosol] + H+ [extracellular space] + Palmitate [extracellular space] -> 2 H+ [cytosol] + AMP [cytosol] + PPi [cytosol] + Palmitoyl-CoA [cytosol] | several | 6.2.1.2, 6.2.1.3 | NC_004307_2_1766 or NC_004307_2_361 or NC_004307_2_545 or NC_004307_2_988 | -
fatty-acid-CoA ligase (hexadecenoate transport via vectoral Co-A coupling) | ATP [cytosol] + CoA [cytosol] + H+ [extracellular space] + hexadecenoate [extracellular space] -> H+ [cytosol] + AMP [cytosol] + PPi [cytosol] + Hexadecenoyl-CoA [cytosol] | several | 6.2.1.2, 6.2.1.3 | NC_004307_2_1766 or NC_004307_2_361 or NC_004307_2_545 or NC_004307_2_988 | -
fatty-acid-CoA ligase (octadecanoate transport via vectoral Co-A coupling) | ATP [cytosol] + CoA [cytosol] + H+ [extracellular space] + ocdca [extracellular space] -> 2 H+ [cytosol] + AMP [cytosol] + PPi [cytosol] + strcoa [cytosol] | several | 6.2.1.2, 6.2.1.3 | NC_004307_2_1766 or NC_004307_2_361 or NC_004307_2_545 or NC_004307_2_988 | -
fatty-acid-CoA ligase (octadecenoate transport via vectoral Co-A coupling) | ATP [cytosol] + CoA [cytosol] + H+ [extracellular space] + octadecenoate [extracellular space] -> H+ [cytosol] + AMP [cytosol] + PPi [cytosol] + Octadecenoyl-CoA [cytosol] | several | 6.2.1.2, 6.2.1.3 | NC_004307_2_1766 or NC_004307_2_361 or NC_004307_2_545 or NC_004307_2_988 | -
fatty-acid-CoA ligase (hexanoate transport via vectoral Co-A coupling) | ATP [cytosol] + CoA [cytosol] + H+ [extracellular space] + Hexanoate [extracellular space] -> 2 H+ [cytosol] + AMP [cytosol] + PPi [cytosol] + Hexanoyl-CoA [cytosol] | several | 6.2.1.2, 6.2.1.3 | NC_004307_2_1766 or NC_004307_2_361 or NC_004307_2_545 or NC_004307_2_988 | -
fatty-acid-CoA ligase (octanoate transport via vectoral Co-A coupling) | ATP [cytosol] + CoA [cytosol] + H+ [extracellular space] + octanoate [extracellular space] -> 2 H+ [cytosol] + AMP [cytosol] + PPi [cytosol] + Octanoyl-CoA [cytosol] | several | 6.2.1.2, 6.2.1.3 | NC_004307_2_1766 or NC_004307_2_361 or NC_004307_2_545 or NC_004307_2_988 | -
fatty-acid--CoA ligase (octadecynoate) | ATP + CoA + octadecynoate -> AMP + PPi + Octadecynoyl-CoA | cytosol | 6.2.1.2, 6.2.1.3 | NC_004307_2_1766 or NC_004307_2_361 or NC_004307_2_545 or NC_004307_2_988 | -
fatty-acyl-ACP hydrolase | H2O + Octadecanoyl-ACP -> H+ + ACP + ocdca | cytosol | 3.1.2.14 | - | -
acyl-coenzyme A ligase | ATP + CoA + ocdca -> H+ + AMP + PPi + strcoa | cytosol | 6.2.1.2, 6.2.1.3 | NC_004307_2_1766 or NC_004307_2_361 or NC_004307_2_545 or NC_004307_2_988 | -
fatty-acid--CoA ligase (Iso-C16:1) | ATP + CoA + Fatty acid (Iso-C16:1) <-> H+ + AMP + PPi + Iso-C16:1 CoA | cytosol | 6.2.1.2, 6.2.1.3 | NC_004307_2_1766 or NC_004307_2_361 or NC_004307_2_545 or NC_004307_2_988 | -
fatty-acid--CoA ligase (anteiso-C17:1) | ATP + CoA + Fatty acid (Anteiso-C17:1) <-> H+ + AMP + PPi + Anteiso-C17:1 CoA | cytosol | 6.2.1.2, 6.2.1.3 | NC_004307_2_1766 or NC_004307_2_361 or NC_004307_2_545 or NC_004307_2_988 | -
fatty-acid--CoA ligase (Iso-C17:1) | ATP + CoA + Fatty acid (Iso-C17:1) <-> H+ + AMP + PPi + Iso-C17:1 CoA | cytosol | 6.2.1.2, 6.2.1.3 | NC_004307_2_1766 or NC_004307_2_361 or NC_004307_2_545 or NC_004307_2_988 | -
fatty-acid--CoA ligase (Iso-C14:0) | ATP + CoA + fa1 -> AMP + PPi + Iso-C14:0 CoA | cytosol | 6.2.1.2, 6.2.1.3 | NC_004307_2_1766 or NC_004307_2_361 or NC_004307_2_545 or NC_004307_2_988 | -
fatty-acid--CoA ligase (anteiso-C15:0) | ATP + CoA + fa4 -> AMP + PPi + Anteiso-C15:0 CoA | cytosol | 6.2.1.2, 6.2.1.3 | NC_004307_2_1766 or NC_004307_2_361 or NC_004307_2_545 or NC_004307_2_988 | -
fatty-acid--CoA ligase (Iso-C15:0) | ATP + CoA + fa3 -> AMP + PPi + Iso-C15:0 CoA | cytosol | 6.2.1.2, 6.2.1.3 | NC_004307_2_1766 or NC_004307_2_361 or NC_004307_2_545 or NC_004307_2_988 | -
fatty-acid--CoA ligase (Iso-C16:0) | ATP + CoA + fa6 -> AMP + PPi + Iso-C16:0 CoA | cytosol | 6.2.1.2, 6.2.1.3 | NC_004307_2_1766 or NC_004307_2_361 or NC_004307_2_545 or NC_004307_2_988 | -
fatty-acid--CoA ligase (Iso-C17:0) | ATP + CoA + fa11 -> AMP + PPi + Iso-C17:0 CoA | cytosol | 6.2.1.2, 6.2.1.3 | NC_004307_2_1766 or NC_004307_2_361 or NC_004307_2_545 or NC_004307_2_988 | -
acyl coa transferase (c18:1(c9)) | ATP + CoA + Oleate -> H+ + AMP + PPi + cis-octadec-9-enoyl-coa | cytosol | 6.2.1.2, 6.2.1.3 | NC_004307_2_1766 or NC_004307_2_361 or NC_004307_2_545 or NC_004307_2_988 | -
RXN-9548 | H2O + Stearoyl-[acyl-carrier protein] -> H+ + ACP + ocdca | cytosol | 3.1.2.14 | - | -

Genes: NC_004307_2_1766, NC_004307_2_361, NC_004307_2_545, NC_004307_2_988, NC_004307_2_1556